# Biosynthesis of secondary metabolites - Dietzia timorensis (part 1 of 3)
KEGG pathway dtm01110
Organism: Dietzia timorensis (Prokaryotes > Bacteria > Actinomycetota > Dietzia)
Derived from the reference map by orthology, which does not show that the pathway is active here.
Class: Pathway map

Valine/isoleucine biosynthesis, pyruvate => valine / 2-oxobutanoate => isoleucine (module M00019, complete in this genome)
(1) Pyruvate <=> (S)-2-Acetolactate. (S)-2-Acetolactate + CO2 <=> 2 Pyruvate (R00226, EC 2.2.1.6). Catalysed by acetolactate synthase I/II/III large subunit: BJL86_1948; acetolactate synthase I/III small subunit: BJL86_1947.
(2) (S)-2-Acetolactate <=> 3-Hydroxy-3-methyl-2-oxobutanoic acid (R05071, EC 1.1.1.86). Catalysed by ketol-acid reductoisomerase: BJL86_1946.
(3) 3-Hydroxy-3-methyl-2-oxobutanoic acid <=> (R)-2,3-Dihydroxy-3-methylbutanoate. (R)-2,3-Dihydroxy-3-methylbutanoate + NADP+ <=> 3-Hydroxy-3-methyl-2-oxobutanoic acid + NADPH + H+ (R04440, EC 1.1.1.86). Catalysed by ketol-acid reductoisomerase: BJL86_1946.
* Alternative to steps 2-3: (S)-2-Acetolactate => (R)-2,3-Dihydroxy-3-methylbutanoate. (R)-2,3-Dihydroxy-3-methylbutanoate + NADP+ <=> (S)-2-Acetolactate + NADPH + H+ (R04439, EC 1.1.1.86). Catalysed by ketol-acid reductoisomerase: BJL86_1946.
(4) (R)-2,3-Dihydroxy-3-methylbutanoate <=> 3-Methyl-2-oxobutanoic acid. (R)-2,3-Dihydroxy-3-methylbutanoate <=> 3-Methyl-2-oxobutanoic acid + H2O (R04441, EC 4.2.1.9). Catalysed by dihydroxy-acid dehydratase: BJL86_1951, BJL86_3250.
(5) 3-Methyl-2-oxobutanoic acid <=> L-Valine. L-Valine + 2-Oxoglutarate <=> 3-Methyl-2-oxobutanoic acid + L-Glutamate (R01214, EC 2.6.1.42). Catalysed by branched-chain amino acid aminotransferase: BJL86_1336.
(6) New starting compound: 2-Oxobutanoate <=> (S)-2-Aceto-2-hydroxybutanoate. Pyruvate + 2-Oxobutanoate <=> (S)-2-Aceto-2-hydroxybutanoate + CO2 (R08648, EC 2.2.1.6). Catalysed by acetolactate synthase I/II/III large subunit: BJL86_1948; acetolactate synthase I/III small subunit: BJL86_1947.
(7) (S)-2-Aceto-2-hydroxybutanoate <=> (R)-3-Hydroxy-3-methyl-2-oxopentanoate (R05069, EC 1.1.1.86). Catalysed by ketol-acid reductoisomerase: BJL86_1946.
(8) (R)-3-Hydroxy-3-methyl-2-oxopentanoate <=> (R)-2,3-Dihydroxy-3-methylpentanoate. (R)-2,3-Dihydroxy-3-methylpentanoate + NADP+ <=> (R)-3-Hydroxy-3-methyl-2-oxopentanoate + NADPH + H+ (R05068, EC 1.1.1.86). Catalysed by ketol-acid reductoisomerase: BJL86_1946.
(9) (R)-2,3-Dihydroxy-3-methylpentanoate <=> (S)-3-Methyl-2-oxopentanoic acid. (R)-2,3-Dihydroxy-3-methylpentanoate <=> (S)-3-Methyl-2-oxopentanoic acid + H2O (R05070, EC 4.2.1.9). Catalysed by dihydroxy-acid dehydratase: BJL86_1951, BJL86_3250.
(10) (S)-3-Methyl-2-oxopentanoic acid <=> L-Isoleucine. L-Isoleucine + 2-Oxoglutarate <=> (S)-3-Methyl-2-oxopentanoic acid + L-Glutamate (R02199, EC 2.6.1.42). Catalysed by branched-chain amino acid aminotransferase: BJL86_1336.

Histidine biosynthesis, PRPP => histidine (module M00026, complete in this genome)
(1) 5-Phospho-alpha-D-ribose 1-diphosphate <=> 1-(5-Phospho-D-ribosyl)-ATP. 1-(5-Phospho-D-ribosyl)-ATP + Diphosphate <=> ATP + 5-Phospho-alpha-D-ribose 1-diphosphate (R01071, EC 2.4.2.17). Catalysed by ATP phosphoribosyltransferase: BJL86_1636.
(2) 1-(5-Phospho-D-ribosyl)-ATP <=> Phosphoribosyl-AMP. 1-(5-Phospho-D-ribosyl)-ATP + H2O <=> Phosphoribosyl-AMP + Diphosphate (R04035, EC 3.6.1.31). Catalysed by phosphoribosyl-ATP pyrophosphohydrolase: BJL86_1637.
(3) Phosphoribosyl-AMP <=> 5-(5-Phospho-D-ribosylaminoformimino)-1-(5-phosphoribosyl)-imidazole-4-carboxamide. Phosphoribosyl-AMP + H2O <=> 5-(5-Phospho-D-ribosylaminoformimino)-1-(5-phosphoribosyl)-imidazole-4-carboxamide (R04037, EC 3.5.4.19). Catalysed by phosphoribosyl-AMP cyclohydrolase: BJL86_1434.
(4) 5-(5-Phospho-D-ribosylaminoformimino)-1-(5-phosphoribosyl)-imidazole-4-carboxamide <=> N-(5'-Phospho-D-1'-ribulosylformimino)-5-amino-1-(5''-phospho-D-ribosyl)-4-imidazolecarboxamide (R04640, EC 5.3.1.16). Catalysed by phosphoribosyl isomerase A: BJL86_1431.
(5) N-(5'-Phospho-D-1'-ribulosylformimino)-5-amino-1-(5''-phospho-D-ribosyl)-4-imidazolecarboxamide <=> D-erythro-1-(Imidazol-4-yl)glycerol 3-phosphate. N-(5'-Phospho-D-1'-ribulosylformimino)-5-amino-1-(5''-phospho-D-ribosyl)-4-imidazolecarboxamide + L-Glutamine <=> D-erythro-1-(Imidazol-4-yl)glycerol 3-phosphate + 1-(5'-Phosphoribosyl)-5-amino-4-imidazolecarboxamide + L-Glutamate (R04558, EC 4.3.2.10). Catalysed by imidazole glycerol-phosphate synthase subunit HisF: BJL86_1433; imidazole glycerol-phosphate synthase subunit HisH: BJL86_1429.
(6) D-erythro-1-(Imidazol-4-yl)glycerol 3-phosphate <=> 3-(Imidazol-4-yl)-2-oxopropyl phosphate. D-erythro-1-(Imidazol-4-yl)glycerol 3-phosphate <=> 3-(Imidazol-4-yl)-2-oxopropyl phosphate + H2O (R03457, EC 4.2.1.19). Catalysed by imidazoleglycerol-phosphate dehydratase: BJL86_1427.
(7) 3-(Imidazol-4-yl)-2-oxopropyl phosphate <=> L-Histidinol phosphate. L-Histidinol phosphate + 2-Oxoglutarate <=> 3-(Imidazol-4-yl)-2-oxopropyl phosphate + L-Glutamate (R03243, EC 2.6.1.9). Catalysed by histidinol-phosphate aminotransferase: BJL86_0435, BJL86_1294, BJL86_1426.
(8) L-Histidinol phosphate <=> L-Histidinol. L-Histidinol phosphate + H2O <=> L-Histidinol + Orthophosphate (R03013, EC 3.1.3.15). Catalysed by histidinol-phosphatase (PHP family): BJL86_0051.
(9) L-Histidinol <=> L-Histidinal. L-Histidinol + NAD+ <=> L-Histidinal + NADH + H+ (R03012, EC 1.1.1.23). Catalysed by histidinol dehydrogenase: BJL86_1425.
(10) L-Histidinal <=> L-Histidine. L-Histidinal + H2O + NAD+ <=> L-Histidine + NADH + H+ (R01163, EC 1.1.1.23). Catalysed by histidinol dehydrogenase: BJL86_1425.

Siroheme biosynthesis, glutamyl-tRNA => siroheme (module M00846, complete in this genome)
(1) L-Glutamyl-tRNA(Glu) <=> (S)-4-Amino-5-oxopentanoate. L-Glutamyl-tRNA(Glu) + NADPH + H+ <=> (S)-4-Amino-5-oxopentanoate + tRNA(Glu) + NADP+ (R04109, EC 1.2.1.70). Catalysed by glutamyl-tRNA reductase: BJL86_2670.
(2) (S)-4-Amino-5-oxopentanoate <=> 5-Aminolevulinate. 5-Aminolevulinate <=> (S)-4-Amino-5-oxopentanoate (R02272, EC 5.4.3.8). Catalysed by glutamate-1-semialdehyde 2,1-aminomutase: BJL86_2657.
(3) 5-Aminolevulinate <=> Porphobilinogen. 2 5-Aminolevulinate <=> Porphobilinogen + 2 H2O (R00036, EC 4.2.1.24). Catalysed by porphobilinogen synthase: BJL86_2667.
(4) Porphobilinogen <=> Hydroxymethylbilane. 4 Porphobilinogen + H2O <=> Hydroxymethylbilane + 4 Ammonia (R00084, EC 2.5.1.61). Catalysed by hydroxymethylbilane synthase: BJL86_2669.
(5) Hydroxymethylbilane <=> Uroporphyrinogen III. Hydroxymethylbilane <=> Uroporphyrinogen III + H2O (R03165, EC 4.2.1.75). Catalysed by uroporphyrinogen-III synthase: BJL86_2965; uroporphyrinogen III methyltransferase / synthase: BJL86_2668.
(6) Uroporphyrinogen III <=> Precorrin 2. 2 S-Adenosyl-L-methionine + Uroporphyrinogen III <=> 2 S-Adenosyl-L-homocysteine + Precorrin 2 (R03194, EC 2.1.1.107). Catalysed by uroporphyrin-III C-methyltransferase / precorrin-2 dehydrogenase / sirohydrochlorin ferrochelatase: BJL86_1831; uroporphyrinogen III methyltransferase / synthase: BJL86_2668.
(7) Precorrin 2 <=> Sirohydrochlorin. Precorrin 2 + NAD+ <=> Sirohydrochlorin + NADH + H+ (R03947, EC 1.3.1.76). Catalysed by uroporphyrin-III C-methyltransferase / precorrin-2 dehydrogenase / sirohydrochlorin ferrochelatase: BJL86_1831; precorrin-2 dehydrogenase: BJL86_0138.
(8) Sirohydrochlorin <=> Siroheme. Siroheme + 2 H+ <=> Fe2+ + Sirohydrochlorin (R02864, EC 4.99.1.4). Catalysed by uroporphyrin-III C-methyltransferase / precorrin-2 dehydrogenase / sirohydrochlorin ferrochelatase: BJL86_1831.

C5 isoprenoid biosynthesis, mevalonate pathway (module M00095, complete in this genome)
(1) Acetyl-CoA <=> Acetoacetyl-CoA. 2 Acetyl-CoA <=> CoA + Acetoacetyl-CoA (R00238, EC 2.3.1.16, 2.3.1.9). Catalysed by acetyl-CoA C-acetyltransferase: BJL86_0459, BJL86_0623, BJL86_0726, BJL86_0734, BJL86_0816, BJL86_1197, BJL86_1974, BJL86_2143, BJL86_2992, BJL86_3093; acetyl-CoA acyltransferase: BJL86_0726, BJL86_0734, BJL86_0315, BJL86_0335, BJL86_0383.
(2) Acetoacetyl-CoA + Acetyl-CoA <=> (S)-3-Hydroxy-3-methylglutaryl-CoA. (S)-3-Hydroxy-3-methylglutaryl-CoA + CoA <=> Acetyl-CoA + H2O + Acetoacetyl-CoA (R01978, EC 2.3.3.10). Catalysed by hydroxymethylglutaryl-CoA synthase: BJL86_0268.
(3) (S)-3-Hydroxy-3-methylglutaryl-CoA <=> (R)-Mevalonate. (R)-Mevalonate + CoA + 2 NADP+ <=> (S)-3-Hydroxy-3-methylglutaryl-CoA + 2 NADPH + 2 H+ (R02082, EC 1.1.1.34). Catalysed by hydroxymethylglutaryl-CoA reductase (NADPH): BJL86_0267.
(4) (R)-Mevalonate <=> (R)-5-Phosphomevalonate. ATP + (R)-Mevalonate <=> ADP + (R)-5-Phosphomevalonate (R02245, EC 2.7.1.36). Catalysed by mevalonate kinase: BJL86_0263.
(5) (R)-5-Phosphomevalonate <=> (R)-5-Diphosphomevalonate. ATP + (R)-5-Phosphomevalonate <=> ADP + (R)-5-Diphosphomevalonate (R03245, EC 2.7.4.2). Catalysed by phosphomevalonate kinase: BJL86_0265.
(6) (R)-5-Diphosphomevalonate <=> Isopentenyl diphosphate. ATP + (R)-5-Diphosphomevalonate <=> ADP + Orthophosphate + Isopentenyl diphosphate + CO2 (R01121, EC 4.1.1.33). Catalysed by diphosphomevalonate decarboxylase: BJL86_0264.
(7) Isopentenyl diphosphate <=> Dimethylallyl diphosphate (R01123, EC 5.3.3.2). Catalysed by isopentenyl-diphosphate Delta-isomerase: BJL86_0266.

Glyoxylate cycle (module M00012, complete in this genome)
(1) Acetyl-CoA + Oxaloacetate <=> Citrate. Citrate + CoA <=> Acetyl-CoA + H2O + Oxaloacetate (R00351, EC 2.3.3.1). Catalysed by citrate synthase: BJL86_0860.
(2) Citrate <=> cis-Aconitate. Citrate <=> cis-Aconitate + H2O (R01325, EC 4.2.1.3). Catalysed by aconitate hydratase: BJL86_0097, BJL86_1676.
(3) cis-Aconitate <=> Isocitrate. Isocitrate <=> cis-Aconitate + H2O (R01900, EC 4.2.1.3). Catalysed by aconitate hydratase: BJL86_0097, BJL86_1676.
(4) Isocitrate <=> Glyoxylate. Isocitrate <=> Succinate + Glyoxylate (R00479, EC 4.1.3.1). Catalysed by isocitrate/methylisocitrate lyase: BJL86_2732.
(5) Acetyl-CoA + Glyoxylate <=> (S)-Malate. (S)-Malate + CoA <=> Acetyl-CoA + H2O + Glyoxylate (R00472, EC 2.3.3.9). Catalysed by malate synthase: BJL86_1793.
(6) (S)-Malate <=> Oxaloacetate. (S)-Malate + NAD+ <=> Oxaloacetate + NADH + H+ (R00342, EC 1.1.1.37). Catalysed by malate dehydrogenase: BJL86_1199.

Threonine biosynthesis, aspartate => homoserine => threonine (module M00018, complete in this genome)
(1) L-Aspartate <=> 4-Phospho-L-aspartate. ATP + L-Aspartate <=> ADP + 4-Phospho-L-aspartate (R00480, EC 2.7.2.4). Catalysed by aspartate kinase: BJL86_0495.
(2) 4-Phospho-L-aspartate <=> L-Aspartate 4-semialdehyde. L-Aspartate 4-semialdehyde + Orthophosphate + NADP+ <=> 4-Phospho-L-aspartate + NADPH + H+ (R02291, EC 1.2.1.11). Catalysed by aspartate-semialdehyde dehydrogenase: BJL86_0496.
(3) L-Aspartate 4-semialdehyde <=> L-Homoserine. L-Homoserine + NAD+ <=> L-Aspartate 4-semialdehyde + NADH + H+ (R01773, EC 1.1.1.3). Catalysed by homoserine dehydrogenase: BJL86_1995. Alternatively: L-Homoserine + NADP+ <=> L-Aspartate 4-semialdehyde + NADPH + H+ (R01775, EC 1.1.1.3). Catalysed by homoserine dehydrogenase: BJL86_1995.
(4) L-Homoserine <=> O-Phospho-L-homoserine. ATP + L-Homoserine <=> ADP + O-Phospho-L-homoserine (R01771, EC 2.7.1.39). Catalysed by homoserine kinase: BJL86_1994.
(5) O-Phospho-L-homoserine <=> L-Threonine. O-Phospho-L-homoserine + H2O <=> L-Threonine + Orthophosphate (R01466, EC 4.2.3.1). Catalysed by threonine synthase: BJL86_0665.

Pantothenate biosynthesis, valine/L-aspartate => pantothenate (module M00119, complete in this genome)
(1) L-Valine <=> 3-Methyl-2-oxobutanoic acid. Reaction R01214 (BJL86_1336), as in step 5 of module M00019.
(2) 3-Methyl-2-oxobutanoic acid <=> 2-Dehydropantoate. 5,10-Methylenetetrahydrofolate + 3-Methyl-2-oxobutanoic acid + H2O <=> Tetrahydrofolate + 2-Dehydropantoate (R01226, EC 2.1.2.11). Catalysed by 3-methyl-2-oxobutanoate hydroxymethyltransferase: BJL86_1307.
(3) 2-Dehydropantoate <=> (R)-Pantoate. (R)-Pantoate + NADP+ <=> 2-Dehydropantoate + NADPH + H+ (R02472, EC 1.1.1.169). Catalysed by 2-dehydropantoate 2-reductase: BJL86_1447.
(4) New starting compound: L-Aspartate <=> beta-Alanine. L-Aspartate <=> beta-Alanine + CO2 (R00489, EC 4.1.1.11). Catalysed by aspartate 1-decarboxylase: BJL86_0619.
(5) (R)-Pantoate + beta-Alanine <=> Pantothenate. ATP + (R)-Pantoate + beta-Alanine <=> AMP + Diphosphate + Pantothenate (R02473, EC 6.3.2.1). Catalysed by pantoate--beta-alanine ligase: BJL86_0618.

Leucine biosynthesis, 2-oxoisovalerate => 2-oxoisocaproate (module M00432, complete in this genome)
(1) 3-Methyl-2-oxobutanoic acid + Acetyl-CoA <=> alpha-Isopropylmalate. alpha-Isopropylmalate + CoA <=> Acetyl-CoA + 3-Methyl-2-oxobutanoic acid + H2O (R01213, EC 2.3.3.13). Catalysed by 2-isopropylmalate synthase: BJL86_0492.
(2) alpha-Isopropylmalate <=> (2R,3S)-3-Isopropylmalate. alpha-Isopropylmalate <=> 2-Isopropylmaleate + H2O (R03968, EC 4.2.1.33). Catalysed by 3-isopropylmalate/(R)-2-methylmalate dehydratase large subunit: BJL86_1926; 3-isopropylmalate/(R)-2-methylmalate dehydratase small subunit: BJL86_1925. Then: (2R,3S)-3-Isopropylmalate <=> 2-Isopropylmaleate + H2O (R04001, EC 4.2.1.33). Catalysed by 3-isopropylmalate/(R)-2-methylmalate dehydratase large subunit: BJL86_1926; 3-isopropylmalate/(R)-2-methylmalate dehydratase small subunit: BJL86_1925.
(3) (2R,3S)-3-Isopropylmalate => 4-Methyl-2-oxopentanoate. (2R,3S)-3-Isopropylmalate + NAD+ <=> (2S)-2-Isopropyl-3-oxosuccinate + NADH + H+ (R04426, EC 1.1.1.85). Catalysed by 3-isopropylmalate dehydrogenase: BJL86_1939. Then: 4-Methyl-2-oxopentanoate + CO2 <=> (2S)-2-Isopropyl-3-oxosuccinate (R01652). Non-enzymatic.

dTDP-L-Rha biosynthesis, Glc-1P => dTDP-L-Rha (module M00793, complete in this genome)
(1) D-Glucose 1-phosphate <=> dTDP-glucose. dTTP + D-Glucose 1-phosphate <=> Diphosphate + dTDP-glucose (R02328, EC 2.7.7.24). Catalysed by glucose-1-phosphate thymidylyltransferase: BJL86_2566.
(2) dTDP-glucose <=> dTDP-4-oxo-6-deoxy-D-glucose. dTDP-glucose <=> dTDP-4-oxo-6-deoxy-D-glucose + H2O (R06513, EC 4.2.1.46). Catalysed by dTDP-glucose 4,6-dehydratase: BJL86_2567.
(3) dTDP-4-oxo-6-deoxy-D-glucose <=> dTDP-4-dehydro-beta-L-rhamnose (R06514, EC 5.1.3.13). Catalysed by dTDP-4-dehydrorhamnose 3,5-epimerase: BJL86_2556.
(4) dTDP-4-dehydro-beta-L-rhamnose <=> dTDP-L-rhamnose. dTDP-L-rhamnose + NADP+ <=> dTDP-4-dehydro-beta-L-rhamnose + NADPH + H+ (R02777, EC 1.1.1.133). Catalysed by dTDP-4-dehydrorhamnose reductase: BJL86_2565.

C10-C20 isoprenoid biosynthesis, bacteria (module M00364, complete in this genome)
(1) Dimethylallyl diphosphate + Isopentenyl diphosphate <=> Geranyl diphosphate. Dimethylallyl diphosphate + Isopentenyl diphosphate <=> Diphosphate + Geranyl diphosphate (R01658, EC 2.5.1.1). Catalysed by geranylgeranyl diphosphate synthase, type I: BJL86_1366.
(2) Geranyl diphosphate + Isopentenyl diphosphate <=> trans,trans-Farnesyl diphosphate. Geranyl diphosphate + Isopentenyl diphosphate <=> Diphosphate + trans,trans-Farnesyl diphosphate (R02003, EC 2.5.1.10). Catalysed by geranylgeranyl diphosphate synthase, type I: BJL86_1366.
(3) trans,trans-Farnesyl diphosphate + Isopentenyl diphosphate <=> Geranylgeranyl diphosphate. trans,trans-Farnesyl diphosphate + Isopentenyl diphosphate <=> Diphosphate + Geranylgeranyl diphosphate (R02061, EC 2.5.1.29). Catalysed by geranylgeranyl diphosphate synthase, type I: BJL86_1366.

Cysteine biosynthesis, serine => cysteine (module M00021, complete in this genome)
(1) L-Serine <=> O-Acetyl-L-serine. L-Serine + Acetyl-CoA <=> O-Acetyl-L-serine + CoA (R00586, EC 2.3.1.30). Catalysed by serine O-acetyltransferase: BJL86_0165, BJL86_3142.
(2) O-Acetyl-L-serine + Hydrogen sulfide <=> L-Cysteine. O-Acetyl-L-serine + Hydrogen sulfide <=> L-Cysteine + Acetate (R00897, EC 2.5.1.47). Catalysed by cysteine synthase: BJL86_0166.

Heme biosynthesis, plants and bacteria, glutamate => heme (module M00121, partly present)
(1) L-Glutamate <=> L-Glutamyl-tRNA(Glu). tRNA(Glu) + L-Glutamate + ATP <=> L-Glutamyl-tRNA(Glu) + Diphosphate + AMP (R05578, EC 6.1.1.17). Catalysed by glutamyl-tRNA synthetase: BJL86_0474, BJL86_1932.
(2) L-Glutamyl-tRNA(Glu) <=> (S)-4-Amino-5-oxopentanoate. Reaction R04109 (BJL86_2670), as in step 1 of module M00846.
(3) (S)-4-Amino-5-oxopentanoate <=> 5-Aminolevulinate. Reaction R02272 (BJL86_2657), as in step 2 of module M00846.
(4) 5-Aminolevulinate <=> Porphobilinogen. Reaction R00036 (BJL86_2667), as in step 3 of module M00846.
(5) Porphobilinogen <=> Hydroxymethylbilane. Reaction R00084 (BJL86_2669), as in step 4 of module M00846.
(6) Hydroxymethylbilane <=> Uroporphyrinogen III. Reaction R03165 (BJL86_2965, BJL86_2668), as in step 5 of module M00846.
(7) Uroporphyrinogen III <=> Coproporphyrinogen III. Uroporphyrinogen III <=> Coproporphyrinogen III + 4 CO2 (R03197, EC 4.1.1.37). Catalysed by uroporphyrinogen decarboxylase: BJL86_1779.
(8) Coproporphyrinogen III <=> Protoporphyrinogen IX. Reaction R03220 or R06895. No gene is listed for this step.
(9) Protoporphyrinogen IX <=> Protoporphyrin. Protoporphyrinogen IX + 3 Oxygen <=> Protoporphyrin + 3 Hydrogen peroxide (R03222, EC 1.3.3.4). Catalysed by protoporphyrinogen/coproporphyrinogen III oxidase: BJL86_1778.
(10) Protoporphyrin <=> Heme. Protoporphyrin + Fe2+ <=> Heme + 2 H+ (R00310, EC 4.98.1.1). Catalysed by protoporphyrin/coproporphyrin ferrochelatase: BJL86_1669.

Riboflavin biosynthesis, plants and bacteria, GTP => riboflavin/FMN/FAD (module M00125, partly present)
(1) GTP <=> 2,5-Diamino-6-(5-phospho-D-ribosylamino)pyrimidin-4(3H)-one. GTP + 4 H2O <=> Formate + 2,5-Diamino-6-(5-phospho-D-ribosylamino)pyrimidin-4(3H)-one + 2 Orthophosphate (R00425, EC 3.5.4.25). Catalysed by 3,4-dihydroxy 2-butanone 4-phosphate synthase / GTP cyclohydrolase II: BJL86_1709.
(2) 2,5-Diamino-6-(5-phospho-D-ribosylamino)pyrimidin-4(3H)-one <=> 5-Amino-6-(5'-phosphoribosylamino)uracil. 2,5-Diamino-6-(5-phospho-D-ribosylamino)pyrimidin-4(3H)-one + H2O <=> 5-Amino-6-(5'-phosphoribosylamino)uracil + Ammonia (R03459, EC 3.5.4.26). Catalysed by diaminohydroxyphosphoribosylaminopyrimidine deaminase / 5-amino-6-(5-phosphoribosylamino)uracil reductase: BJL86_1711.
(3) 5-Amino-6-(5'-phosphoribosylamino)uracil <=> 5-Amino-6-(5'-phospho-D-ribitylamino)uracil. 5-Amino-6-(5'-phospho-D-ribitylamino)uracil + NADP+ <=> 5-Amino-6-(5'-phosphoribosylamino)uracil + NADPH + H+ (R03458, EC 1.1.1.193). Catalysed by diaminohydroxyphosphoribosylaminopyrimidine deaminase / 5-amino-6-(5-phosphoribosylamino)uracil reductase: BJL86_1711.
(4) 5-Amino-6-(5'-phospho-D-ribitylamino)uracil <=> 5-Amino-6-(1-D-ribitylamino)uracil. Reaction R07280. No gene is listed for this step.
(5) New starting compound: D-Ribulose 5-phosphate <=> L-3,4-Dihydroxybutan-2-one 4-phosphate. D-Ribulose 5-phosphate <=> L-3,4-Dihydroxybutan-2-one 4-phosphate + Formate (R07281, EC 4.1.99.12). Catalysed by 3,4-dihydroxy 2-butanone 4-phosphate synthase / GTP cyclohydrolase II: BJL86_1709.
(6) 5-Amino-6-(1-D-ribitylamino)uracil + L-3,4-Dihydroxybutan-2-one 4-phosphate <=> 6,7-Dimethyl-8-(D-ribityl)lumazine. 5-Amino-6-(1-D-ribitylamino)uracil + L-3,4-Dihydroxybutan-2-one 4-phosphate <=> 6,7-Dimethyl-8-(D-ribityl)lumazine + 2 H2O + Orthophosphate (R04457, EC 2.5.1.78). Catalysed by 6,7-dimethyl-8-ribityllumazine synthase: BJL86_1708.
(7) 6,7-Dimethyl-8-(D-ribityl)lumazine <=> Riboflavin. 2 6,7-Dimethyl-8-(D-ribityl)lumazine <=> Riboflavin + 5-Amino-6-(1-D-ribitylamino)uracil (R00066, EC 2.5.1.9). Catalysed by riboflavin synthase: BJL86_1710.
(8) Riboflavin <=> FMN. ATP + Riboflavin <=> ADP + FMN (R00549, EC 2.7.1.26). Catalysed by riboflavin kinase / FMN adenylyltransferase: BJL86_1817.
(9) FMN <=> FAD. ATP + FMN <=> Diphosphate + FAD (R00161, EC 2.7.7.2). Catalysed by riboflavin kinase / FMN adenylyltransferase: BJL86_1817.

Menaquinone biosynthesis, chorismate (+ polyprenyl-PP) => menaquinol (module M00116, partly present)
(1) Chorismate <=> Isochorismate (R01717, EC 5.4.4.2). Catalysed by isochorismate synthase: BJL86_1934.
(2) Isochorismate <=> 2-Succinyl-5-enolpyruvyl-6-hydroxy-3-cyclohexene-1-carboxylate. Isochorismate + 2-Oxoglutarate <=> 2-Succinyl-5-enolpyruvyl-6-hydroxy-3-cyclohexene-1-carboxylate + CO2 (R08165, EC 2.2.1.9). Catalysed by 2-succinyl-5-enolpyruvyl-6-hydroxy-3-cyclohexene-1-carboxylate synthase: BJL86_2536.
(3) 2-Succinyl-5-enolpyruvyl-6-hydroxy-3-cyclohexene-1-carboxylate <=> (1R,6R)-6-Hydroxy-2-succinylcyclohexa-2,4-diene-1-carboxylate. Reaction R08166. No gene is listed for this step.
(4) (1R,6R)-6-Hydroxy-2-succinylcyclohexa-2,4-diene-1-carboxylate <=> 2-Succinylbenzoate. 2-Succinylbenzoate + H2O <=> (1R,6R)-6-Hydroxy-2-succinylcyclohexa-2,4-diene-1-carboxylate (R04031, EC 4.2.1.113). Catalysed by o-succinylbenzoate synthase: BJL86_2543.
(5) 2-Succinylbenzoate <=> 2-Succinylbenzoyl-CoA. ATP + 2-Succinylbenzoate + CoA <=> AMP + Diphosphate + 2-Succinylbenzoyl-CoA (R04030, EC 6.2.1.26). Catalysed by o-succinylbenzoate---CoA ligase: BJL86_2546.
(6) 2-Succinylbenzoyl-CoA <=> 1,4-Dihydroxy-2-naphthoyl-CoA. 2-Succinylbenzoyl-CoA <=> 1,4-Dihydroxy-2-naphthoyl-CoA + H2O (R07263, EC 4.1.3.36). Catalysed by naphthoate synthase: BJL86_2544.
(7) 1,4-Dihydroxy-2-naphthoyl-CoA <=> 1,4-Dihydroxy-2-naphthoate. 1,4-Dihydroxy-2-naphthoyl-CoA + H2O <=> 1,4-Dihydroxy-2-naphthoate + CoA (R07262, EC 3.1.2.28). Catalysed by 1,4-dihydroxy-2-naphthoyl-CoA hydrolase: BJL86_1247, BJL86_1574.
(8) 1,4-Dihydroxy-2-naphthoate + all-trans-Polyprenyl diphosphate <=> Demethylmenaquinol. all-trans-Polyprenyl diphosphate + 1,4-Dihydroxy-2-naphthoate <=> Demethylmenaquinol + Diphosphate + CO2 (R10757, EC 2.5.1.74). Catalysed by 1,4-dihydroxy-2-naphthoate polyprenyltransferase: BJL86_2547.
(9) Demethylmenaquinol <=> Menaquinol. Demethylmenaquinol + S-Adenosyl-L-methionine <=> Menaquinol + S-Adenosyl-L-homocysteine (R09736, EC 2.1.1.163). Catalysed by demethylmenaquinone methyltransferase / 2-methoxy-6-polyprenyl-1,4-benzoquinol methylase: BJL86_2532.

Lysine biosynthesis, DAP aminotransferase pathway, aspartate => lysine (module M00527, partly present)
(1) L-Aspartate <=> 4-Phospho-L-aspartate. Reaction R00480 (BJL86_0495), as in step 1 of module M00018.
(2) 4-Phospho-L-aspartate <=> L-Aspartate 4-semialdehyde. Reaction R02291 (BJL86_0496), as in step 2 of module M00018.
(3) L-Aspartate 4-semialdehyde <=> (2S,4S)-4-Hydroxy-2,3,4,5-tetrahydrodipicolinate. L-Aspartate 4-semialdehyde + Pyruvate <=> (2S,4S)-4-Hydroxy-2,3,4,5-tetrahydrodipicolinate + H2O (R10147, EC 4.3.3.7). Catalysed by 4-hydroxy-tetrahydrodipicolinate synthase: BJL86_1099, BJL86_1809, BJL86_3147.
(4) (2S,4S)-4-Hydroxy-2,3,4,5-tetrahydrodipicolinate <=> 2,3,4,5-Tetrahydrodipicolinate. 2,3,4,5-Tetrahydrodipicolinate + NAD+ + H2O <=> (2S,4S)-4-Hydroxy-2,3,4,5-tetrahydrodipicolinate + NADH + H+ (R04198, EC 1.17.1.8). Catalysed by 4-hydroxy-tetrahydrodipicolinate reductase: BJL86_1813. Alternatively: 2,3,4,5-Tetrahydrodipicolinate + NADP+ + H2O <=> (2S,4S)-4-Hydroxy-2,3,4,5-tetrahydrodipicolinate + NADPH + H+ (R04199, EC 1.17.1.8). Catalysed by 4-hydroxy-tetrahydrodipicolinate reductase: BJL86_1813.
(5) 2,3,4,5-Tetrahydrodipicolinate <=> LL-2,6-Diaminoheptanedioate. Reaction R07613. No gene is listed for this step.
(6) LL-2,6-Diaminoheptanedioate <=> meso-2,6-Diaminoheptanedioate (R02735, EC 5.1.1.7). Catalysed by diaminopimelate epimerase: BJL86_1792.
(7) meso-2,6-Diaminoheptanedioate <=> L-Lysine. meso-2,6-Diaminoheptanedioate <=> L-Lysine + CO2 (R00451, EC 4.1.1.20). Catalysed by diaminopimelate decarboxylase: BJL86_1996.

Shikimate pathway, phosphoenolpyruvate + erythrose-4P => chorismate (module M00022, partly present)
(1) Phosphoenolpyruvate + D-Erythrose 4-phosphate <=> 2-Dehydro-3-deoxy-D-arabino-heptonate 7-phosphate. Phosphoenolpyruvate + D-Erythrose 4-phosphate + H2O <=> 2-Dehydro-3-deoxy-D-arabino-heptonate 7-phosphate + Orthophosphate (R01826, EC 2.5.1.54). Catalysed by 3-deoxy-7-phosphoheptulonate synthase: BJL86_1362, BJL86_2134.
(2) 2-Dehydro-3-deoxy-D-arabino-heptonate 7-phosphate <=> 3-Dehydroquinate. 2-Dehydro-3-deoxy-D-arabino-heptonate 7-phosphate <=> 3-Dehydroquinate + Orthophosphate (R03083, EC 4.2.3.4). Catalysed by 3-dehydroquinate synthase: BJL86_1732.
(3) 3-Dehydroquinate <=> 3-Dehydroshikimate. 3-Dehydroquinate <=> 3-Dehydroshikimate + H2O (R03084, EC 4.2.1.10). Catalysed by 3-dehydroquinate dehydratase I: BJL86_3137.
(4) 3-Dehydroshikimate <=> Shikimate. Reaction R02413. No gene is listed for this step.
(5) Shikimate <=> Shikimate 3-phosphate. ATP + Shikimate <=> ADP + Shikimate 3-phosphate (R02412, EC 2.7.1.71). Catalysed by shikimate kinase: BJL86_1733.
(6) Shikimate 3-phosphate <=> 5-O-(1-Carboxyvinyl)-3-phosphoshikimate. Phosphoenolpyruvate + Shikimate 3-phosphate <=> Orthophosphate + 5-O-(1-Carboxyvinyl)-3-phosphoshikimate (R03460, EC 2.5.1.19). Catalysed by 3-phosphoshikimate 1-carboxyvinyltransferase: BJL86_1039.
(7) 5-O-(1-Carboxyvinyl)-3-phosphoshikimate <=> Chorismate. 5-O-(1-Carboxyvinyl)-3-phosphoshikimate <=> Chorismate + Orthophosphate (R01714, EC 4.2.3.5). Catalysed by chorismate synthase: BJL86_1734.

Tryptophan biosynthesis, chorismate => tryptophan (module M00023, partly present)
(1) Chorismate <=> Anthranilate. Chorismate + Ammonia <=> Anthranilate + Pyruvate + H2O (R00985, EC 4.1.3.27). Catalysed by anthranilate synthase component I: BJL86_1436. Alternatively: Chorismate + L-Glutamine <=> Anthranilate + Pyruvate + L-Glutamate (R00986, EC 4.1.3.27). Catalysed by anthranilate synthase component I: BJL86_1436.
